Methionine Metabolism in an organism or community that the file does not name
Subsystem of YT_bin_42_pep (JianfengLiu1/Biohydrogen_GEMs_iMeta), a genome-scale metabolic model of an organism or community that the file does not name. It holds 12 reactions and 10 genes.
The model file names no subsystems; reactions are grouped by the subsystem or pathway that their identifiers have in BiGG, VMH, KEGG or MetaCyc, so a group may be only a fragment of its pathway.

1. Adenosylhomocysteinase (AHCi), EC 3.3.1.1
   S-Adenosyl-L-homocysteine + H2O <-> Adenosine + L-Homocysteine  (cytosol)
   Genes: YT_bin_42_GM001225

2. Homocysteine S-methyltransferase (HCYSMT), EC 2.1.1.10
   S-Adenosyl-L-methionine + L-Homocysteine -> S-Adenosyl-L-homocysteine + H+ + L-Methionine  (cytosol)
   Genes: YT_bin_42_GM001091

3. Methionine adenosyltransferase (METAT), EC 2.5.1.6
   ATP + H2O + L-Methionine -> S-Adenosyl-L-methionine + Phosphate + Diphosphate  (cytosol)
   Genes: YT_bin_42_GM000238 or YT_bin_42_GM001143

4. Methionine oxidation (spontaneous) (METOX1s)
   Hydrogen peroxide + L-Methionine -> H2O + L-Methionine Sulfoxide  (cytosol)
   Genes: none (spontaneous)

5. L-methionine-S-oxide reductase (METSOXR1), EC 1.8.4.13, 1.8.4.14
   L-Methionine Sulfoxide + Reduced thioredoxin -> H2O + L-Methionine + Oxidized thioredoxin  (cytosol)
   Genes: YT_bin_42_GM000373 or YT_bin_42_GM000500 or YT_bin_42_GM000868 or YT_bin_42_GM000943 or (YT_bin_42_GM000373 and YT_bin_42_GM000868)

6. Methionine oxidation 2 (spontaneous) (METOX2s)
   Hydrogen peroxide + L-Methionine -> H2O + L-methionine-R-sulfoxide  (cytosol)
   Genes: none (spontaneous)

7. L-methionine-R-sulfoxide reductase (METSOXR2), EC 1.8.4.14
   L-methionine-R-sulfoxide + Reduced thioredoxin -> H2O + L-Methionine + Oxidized thioredoxin  (cytosol)
   Genes: YT_bin_42_GM000500 or YT_bin_42_GM000868 or YT_bin_42_GM000943

8. MS_1
   L-Homocysteine + 5 Methyltetrahydropteroyltri L glutamate C25H36N8O12 <-> Tetrahydropteroyltri L glutamate C24H34N8O12 + L-Methionine  (cytosol)
   Genes: YT_bin_42_GM001004

9. HCYSS2
   Acetate + H+ + L-Homocysteine + Sulfite + Oxidized thioredoxin -> O Acetyl L homoserine + Reduced thioredoxin + Thiosulfate  (cytosol)

10. Metb1 (rev) (METB1), EC 2.5.1.48
   O Acetyl L homoserine + L-Cysteine <-> Acetate + L-Cystathionine + H+  (cytosol)

11. Cystathionine b-lyase (CYSTL), EC 4.4.1.8
   L-Cystathionine + H2O -> L-Homocysteine + Ammonium + Pyruvate  (cytosol)
   Genes: YT_bin_42_GM000208

12. Methionine synthase (METS), EC 2.1.1.13
   5-Methyltetrahydrofolate + L-Homocysteine -> H+ + L-Methionine + 5,6,7,8-Tetrahydrofolate  (cytosol)

Genes: YT_bin_42_GM001225, YT_bin_42_GM000208, YT_bin_42_GM001091, YT_bin_42_GM000238, YT_bin_42_GM001143, YT_bin_42_GM000373, YT_bin_42_GM000500, YT_bin_42_GM000868, YT_bin_42_GM000943, YT_bin_42_GM001004